SRR9222212.asm1 (Gibbons-Lab/2021_microbiome_course_data): Fatty acid synthesis
Organism: an organism or community that the file does not name
4 reactions and 2 genes.
The model file names no subsystems; reactions are grouped by the subsystem or pathway that their identifiers have in BiGG, VMH, KEGG or MetaCyc, so a group may be only a fragment of its pathway.

reaction | equation | compartment | EC | gene rule | PMID
FASC141ACP: Fatty acid biosynthesis (n-C14:1) | Dodecanoyl-ACP (n-C12:0ACP) + 2 H+ + Malonyl-[acyl-carrier protein] + NADPH => Acyl carrier protein + CO2 + H2O + NADP+ + Cis-tetradec-7-enoyl-[acyl-carrier protein] (n-C14:1) | cytosol | - | k141_257_26 | -
KAS13: B-ketoacyl synthetase (octadecanoate) | Acetyl-CoA + 23 H+ + 8 Malonyl CoA + 16 NADPH => 8 CO2 + 9 CoA + 7 H2O + 16 NADP+ + Octadecanoate (n-C18:0) | cytosol | 2.3.1.41 | k141_78_14 | -
KAS17: B-ketoacyl synthetase (n-C18:1) | Acetyl-CoA + 22 H+ + 8 Malonyl CoA + 15 NADPH => 8 CO2 + 9 CoA + 7 H2O + 15 NADP+ + Octadecenoate (n-C18:1) | cytosol | - | k141_78_14 | -
KAS7: B-ketoacyl synthetase (n-C16:1) | Acetyl-CoA + 19 H+ + 7 Malonyl CoA + 13 NADPH => 7 CO2 + 8 CoA + 6 H2O + Hexadecenoate (n-C16:1) + 13 NADP+ | cytosol | - | k141_78_14 | -

Genes: k141_257_26, k141_78_14